One subsystem of Path2Models BMID000000140235, a genome-scale metabolic model of Bdellovibrio bacteriovorus (strain ATCC 15356 / DSM 50701 / NCIB 9529 / HD100): 12 reactions and 14 genes.
The model assigns no subsystems; reactions are grouped by the KEGG pathway of their KEGG reaction, so a group may be only a fragment of its pathway. Arrows are two-way because the pipeline did not curate directions.

reaction | equation | compartment | EC | gene rule | PMID
S-adenosylmethioninamine:spermidine 3-aminopropyltransferase | H(+) + 5'-S-methyl-5'-thioadenosine + spermine(4+) <=> spermidine(3+) + S-adenosylmethioninaminium | intracellular | 2.5.1.16, 2.5.1.22 | speE [Bd3616] | -
S-adenosylmethioninamine:putrescine 3-aminopropyltransferase | H(+) + spermidine(3+) + 5'-S-methyl-5'-thioadenosine <=> putrescine + S-adenosylmethioninaminium | intracellular | 2.5.1.16 | speE [Bd3616] | -
S-adenosylmethioninamine:cadaverine 3-aminopropyltransferase | H(+) + 5'-S-methyl-5'-thioadenosine + aminopropylcadaverine <=> S-adenosylmethioninaminium + cadaverine | intracellular | 2.5.1.16 | speE [Bd3616] | -
(5-Glutamyl)-peptide:amino-acid 5-glutamyltransferase | H2O + R-S-Glutathione <=> H(+) + R-S-Cysteinylglycine + L-glutamate | intracellular | 2.3.2.2 | ggt [Bd3478] | -
R04951 | H2O + R-S-Cysteinylglycine <=> S-alkyl-L-cysteine + glycine | intracellular | 3.4.11.1, 3.4.11.2, 3.4.11.23, 3.4.13.- | pepN [Bd2521] or BD_RS11660 [Bd2554] or BD_RS17175 [Bd3755] | -
L-cysteinylglycine dipeptidase | H2O + L-cysteinylglycine <=> glycine + L-cysteine zwitterion | intracellular | 3.4.11.1, 3.4.11.2, 3.4.11.23, 3.4.13.-, 3.4.13.18, 3.4.13.3 | pepN [Bd2521] or BD_RS11660 [Bd2554] or BD_RS17175 [Bd3755] | -
L-glutamate:L-cysteine gamma-ligase (ADP-forming) | H(+) + L-gamma-glutamyl-L-cysteinate(1-) + ADP + phosphate <=> ATP + L-cysteine zwitterion + L-glutamate | intracellular | 6.3.2.2 | gshA [Bd3760] | -
glutathione gamma-glutamylaminopeptidase | H2O + glutathione <=> L-cysteinylglycine + L-glutamate | intracellular | 2.3.2.2, 3.4.11.4, 3.4.19.13 | ggt [Bd3478] | -
glutathione:L-amino-acid 5-glutamyltransferase | H(+) + an L-amino acid + glutathione <=> 5-L-glutamyl amino acid + L-cysteinylglycine | intracellular | 2.3.2.2 | ggt [Bd3478] | -
Isocitrate:NADP+ oxidoreductase (decarboxylating) | CO(2) + 2-oxoglutarate + NADPH <=> NADP(+) + isocitrate(3-) | intracellular | 1.1.1.42 | BD_RS17020 [Bd3723] or BD_RS05735 [Bd1264] | -
RX:glutathione R-transferase | hexyl group + R-S-Glutathione <=> glutathione + RX | intracellular | 2.5.1.18 | BD_RS09430 [Bd2066] or BD_RS14820 [Bd3237] or BD_RS16435 [Bd3594] | -
glutathione:hydrogen-peroxide oxidoreductase | hydrogen peroxide + 2 glutathione <=> glutathione disulfide(2-) + 2 H2O | intracellular | 1.11.1.9 | BD_RS01520 [Bd0326] or BD_RS02390 [Bd0522] or BD_RS08860 [Bd1947] | -

Genes: speE, pepN, BD_RS11660, BD_RS17175, ggt, BD_RS01520, BD_RS02390, BD_RS08860, BD_RS17020, BD_RS05735, gshA, BD_RS09430, BD_RS14820, BD_RS16435

Subsystem: Glutathione metabolism